Cell Wall/Membrane/Envelope Metabolism in an organism or community that the file does not name
Subsystem of SRR9220210.asm1 (Gibbons-Lab/2021_microbiome_course_data), a genome-scale metabolic model of an organism or community that the file does not name. It holds 5 reactions and 5 genes.
The model file names no subsystems; reactions are grouped by the subsystem or pathway that their identifiers have in BiGG, VMH, KEGG or MetaCyc, so a group may be only a fragment of its pathway.

reaction | equation | compartment | EC | gene rule | PMID
Myo-inositol 1-phosphatase | H2O + 1D-myo-Inositol 1-phosphate -> Myo-Inositol + Phosphate | cytosol | - | k141_178_53 | -
UDP-N-acetylglucosamine diphosphorylase | N-Acetyl-D-glucosamine 1-phosphate + UTP + H+ -> Diphosphate + UDP-N-acetyl-D-glucosamine | cytosol | - | k141_86_20 | -
UDP-N-acetylglucosamine 1-carboxyvinyltransferase | Phosphoenolpyruvate + UDP-N-acetyl-D-glucosamine -> Phosphate + UDP-N-acetyl-3-O-(1-carboxyvinyl)-D-glucosamine | cytosol | - | k141_168_2 or k141_230_21 | -
Diacylglycerol kinase | ATP + 1,2-diacyl-sn-glycerol 3-phosphate (MRSA) -> ADP + H+ + Phosphatidic acid | cytosol | - | k141_92_24 | -
Phosphatidate phosphatase | H2O + Phosphatidic acid -> 1,2-diacyl-sn-glycerol 3-phosphate (MRSA) + Phosphate | cytosol | - | - | -

Genes: k141_92_24, k141_178_53, k141_168_2, k141_230_21, k141_86_20